iNF518 (Fxe/biomodels): Methionine Metabolism
Organism: Lactococcus lactis
7 reactions and 5 genes.

1. adenosylhomocysteine nucleosidase (AHCYSNS), EC 3.2.2.9
   S Adenosyl L homocysteine + H2O -> Adenine + S Ribosyl L homocysteine  (cytoplasm)
   Genes: llmg_2073

2. 5 methyltetrahydropteroyltriglutamate homocysteine S methyltransferase (MTHPTGHM)
   5 Methyltetrahydropteroyltri L glutamate + L_Homocysteine -> L_Methionine + Tetrahydropteroyltri L glutamate  (cytoplasm)
   Genes: llmg_1225

3. methionine g lyase (METGL), EC 4.4.1.11
   H2O + L_Methionine -> 2_Oxobutanoate + Methanethiol + Ammonium  (cytoplasm)
   Genes: llmg_1776

4. methanethiol diffusion (CH4St)
   Methanethiol [cytoplasm] <-> Methanethiol [extracellular]

5. methionine transaminase (METTA)
   2_Oxoglutarate + H + L_Methionine <-> 4 Methylthio 2 oxobutanoate + L_Glutamate  (cytoplasm)
   Genes: llmg_0066

6. O succinylhomoserine lyase L cysteine (SHSL1), EC 2.5.1.48
   L_Cysteine + O Succinyl L homoserine -> L_Cystathionine + H + Succinate  (cytoplasm)
   Genes: llmg_2181

7. O acetylhomoserine lysase L cysteine (SHSL5)
   O Acetyl L homoserine + L_Cysteine -> Acetate + L_Cystathionine + H  (cytoplasm)
   Genes: llmg_2181

Genes: llmg_2073, llmg_1776, llmg_0066, llmg_1225, llmg_2181